PEPTIDOGLYCANSYN-PWY2 in an organism or community that the file does not name
Subsystem of filtered-Reactions.tbl (DriesClose/Validation-PaRMMoSaHN), a genome-scale metabolic model of an organism or community that the file does not name. It holds 14 reactions and 11 genes.

reaction | equation | compartment | EC | gene rule | PMID
rxn00193_c0: glutamate racemase | L-Glutamate ⇌ D-Glutamate | cytosol | 5.1.1.3 | NOEMGP_17060 | -
rxn02008_c0: UDP-N-acetylmuramoyl-L-alanine:D-glutamate ligase(ADP-forming) | ATP + D-Glutamate + UDP-N-acetylmuramoyl-L-alanine → H+ + ADP + Phosphate + UDP-N-acetylmuramoyl-L-alanyl-D-glutamate | cytosol | 6.3.2.9 | NOEMGP_05085 | -
rxn02011_c0: UDP-N-acetylmuramoyl-L-alanyl-D-glutamate:(L)-meso-2,6-diaminoheptanedioate gamma-ligase (ADP-forming) | ATP + meso-2,6-Diaminopimelate + UDP-N-acetylmuramoyl-L-alanyl-D-glutamate → H+ + ADP + Phosphate + UDP-N-acetylmuramoyl-L-alanyl-D-gamma-glutamyl-meso-2-6-diaminopimelate | cytosol | 6.3.2.13 | NOEMGP_01920 | -
rxn03164_c0: UDP-N-acetylmuramoyl-L-alanyl-D-glutamyl-meso-2,6-diaminoheptanedioate:D-alanyl-D-alanine ligase(ADP-forming) | ATP + Ala-Ala + UDP-N-acetylmuramoyl-L-alanyl-D-gamma-glutamyl-meso-2-6-diaminopimelate → H+ + ADP + Phosphate + UDP-N-acetylmuramoyl-L-alanyl-D-glutamyl-6-carboxy-L-lysyl-D-alanyl- D-alanine | cytosol | 6.3.2.10 | NOEMGP_01925 | -
rxn03904_c0: UDP-N-acetylmuramoyl-L-alanyl-gamma-D-glutamyl-meso-2,6-diaminopimeloyl-D-alanyl-D-alanine:undecaprenyl-phosphate phospho-N-acetylmuramoyl-pentapeptide-transferase | UDP-N-acetylmuramoyl-L-alanyl-D-glutamyl-6-carboxy-L-lysyl-D-alanyl- D-alanine + Undecaprenylphosphate ⇌ UMP + Undecaprenyl-diphospho-N-acetylmuramoyl-L-alanyl-D-glutamyl-meso-2-6-diaminopimeloyl-D-alanyl-D-alanine | cytosol | 2.7.8.13 | NOEMGP_05090 | -
rxn03903_c0: UDPMurAc(oyl-L-Ala-D-gamma-Glu-L-Lys-D-Ala-D-Ala):undecaprenyl-phosphate phospho-N-acetylmuramoyl-pentapeptide-transferase | Undecaprenylphosphate + UDPMurAc(oyl-L-Ala-D-gamma-Glu-L-Lys-D-Ala-D-Ala) ⇌ UMP + MurAc(oyl-L-Ala-D-gamma-Glu-L-Lys-D-Ala-D-Ala)-diphospho- undecaprenol | cytosol | 2.7.8.13 | NOEMGP_05090 | -
rxn03933_c0: UDP-N-acetyl-D-glucosamine:N-acetyl-alpha-D-muramyl(oyl-L-Ala-gamma-D-Glu-L-Lys-D-Ala-D-Ala)-diphosphoundecaprenol 4-beta-N-acetylglucosaminlytransferase | UDP-N-acetylglucosamine + MurAc(oyl-L-Ala-D-gamma-Glu-L-Lys-D-Ala-D-Ala)-diphospho- undecaprenol ⇌ UDP + Undecaprenyl-diphospho-N-acetylmuramoyl-(N-acetylglucosamine)-L-alanyl-gamma-D-glutamyl-L-lysyl-D-alanyl-D-alanine | cytosol | 2.4.1.227 | NOEMGP_13445 | -
rxn03408_c0: UDP-N-acetyl-D-glucosamine:undecaprenyl-diphospho-N-acetylmuramoyl-L-alanyl-gamma-D-glutamyl-meso-2,6-diaminopimeloyl-D-alanyl-D-alanine 4-beta-N-acetylglucosaminlytransferase | UDP-N-acetylglucosamine + Undecaprenyl-diphospho-N-acetylmuramoyl-L-alanyl-D-glutamyl-meso-2-6-diaminopimeloyl-D-alanyl-D-alanine ⇌ UDP + Undecaprenyl-diphospho-N-acetylmuramoyl--N-acetylglucosamine-L-ala-D-glu-meso-2-6-diaminopimeloyl-D-ala-D-ala | cytosol | 2.4.1.227 | NOEMGP_13445 | -
rxn00461_c0: Phosphoenolpyruvate:UDP-N-acetyl-D-glucosamine 1-carboxyvinyl-transferase | Phosphoenolpyruvate + UDP-N-acetylglucosamine → Phosphate + UDP-N-acetylglucosamine enolpyruvate | cytosol | 2.5.1.7 | NOEMGP_05075 or NOEMGP_15405 | -
rxn02284_c0: UDP-N-acetylmuramate:NADP+ oxidoreductase | H+ + NADH + UDP-N-acetylglucosamine enolpyruvate → NAD + UDP-MurNAc | cytosol | 1.3.1.98, 1.1.1.158 | NOEMGP_18610 | -
rxn02286_c0: UDP-N-acetylmuramate:L-alanine ligase (ADP-forming) | ATP + L-Alanine + UDP-MurNAc → H+ + ADP + Phosphate + UDP-N-acetylmuramoyl-L-alanine | cytosol | 6.3.2.8 | NOEMGP_12950 | -
rxn02285_c0: UDP-N-acetylmuramate:NADP+ oxidoreductase | H+ + NADPH + UDP-N-acetylglucosamine enolpyruvate → NADP + UDP-MurNAc | cytosol | 1.3.1.98, 1.1.1.158 | NOEMGP_18610 | -
rxn00851_c0: D-AlanineD-Alanine ligase (ADP-forming) | ATP + 2 D-Alanine → H+ + ADP + Phosphate + Ala-Ala | cytosol | 6.3.2.4 | NOEMGP_17055 | -
rxn03140_c0: UDP-N-acetylmuramoyl-L-alanyl-D-glutamyl-L-lysine:alanyl-D-alanine ligase (ADP-forming) | ATP + Ala-Ala + UDP-N-acetylmuramoyl-L-alanyl-D-glutamyl-L-lysine → H+ + ADP + Phosphate + UDP-N-acetylmuramoyl-L-alanyl-D-glutamyl-L-lysyl-D-alanyl-D-alanine | cytosol | 6.3.2.10 | NOEMGP_01925 | -